Pentose and glucuronate interconversions in [Clostridium] methylpentosum (metagenomic species pangenome msp_0150c)
Subsystem of Gut microbiome atlas model msp_0150c, a genome-scale metabolic model of [Clostridium] methylpentosum (metagenomic species pangenome msp_0150c). It holds 17 reactions.
The model file names no subsystems; reactions are grouped by the subsystem or pathway that their identifiers have in BiGG, VMH, KEGG or MetaCyc, so a group may be only a fragment of its pathway.

reaction | equation | compartment | EC | gene rule | PMID
UTP:alpha-D-glucose-1-phosphate uridylyltransferase | UTP + Glucose-1-phosphate <=> PPi + UDP-glucose | cytosol | 2.7.7.9 | - | -
D-xylose:NADP+ 1-oxidoreductase | NADP + Xylose <=> NADPH + H+ + D-Xylonolactone | cytosol | 1.1.1.179 | - | -
D-Xylose ketol-isomerase | Xylose <=> D-Lyxulose | cytosol | 5.3.1.5 | - | -
ATP:D-xylulose 5-phosphotransferase | ATP + D-Lyxulose => ADP + D-Xylulose5-phosphate | cytosol | 2.7.1.17 | - | -
L-ribulose-5-phosphate 4-epimerase | L-ribulose-5-phosphate <=> D-Xylulose5-phosphate | cytosol | 5.1.3.4 | - | -
Xylitol:NAD+ 2-oxidoreductase (D-xylulose-forming) | NADH + H+ + D-Lyxulose => NAD + Xylitol | cytosol | 1.1.1.9 | - | -
D-arabinitol:NADP+ oxidoreductase | NADPH + H+ + D-Lyxulose => NADP + D-Lyxitol | cytosol | 1.1.1.287 | - | -
D-arabinitol:NADP+ oxidoreductase | NADP + D-Lyxitol <=> NADPH + H+ + D-Ribulose | cytosol | 1.1.1.287 | - | -
ATP:D-ribulose 5-phosphotransferase | ATP + D-Ribulose => ADP + D-Ribulose5-phosphate | cytosol | 2.7.1.16, 2.7.1.47 | - | -
L-Arabinose ketol-isomerase | L-Arabinose <=> L-Ribulose | cytosol | 5.3.1.4 | - | -
ATP:L-ribulose 5-phosphotransferase | ATP + L-Ribulose => ADP + L-ribulose-5-phosphate | cytosol | 2.7.1.16 | - | -
ATP:L-rhamnulose 1-phosphotransferase | ATP + L-Lyxulose <=> ADP + L-Xylulose 1-phosphate | cytosol | 2.7.1.5 | - | -
CTP:D-ribitol-5-phosphate cytidylyltransferase | CTP + Ribitol 5-phosphate <=> PPi + CDP-ribitol | cytosol | 2.7.7.40 | - | -
5-Dehydro-4-deoxy-D-glucuronate ketol-isomerase | 5-Dehydro-4-deoxy-D-glucuronate <=> 2,5-Diketo-3-deoxy-D-gluconate | cytosol | 5.3.1.17 | - | -
2-Dehydro-3-deoxy-D-gluconate:NAD+ 5-oxidoreductase | NADH + H+ + 2,5-Diketo-3-deoxy-D-gluconate => NAD + 2-keto-3-deoxygluconate | cytosol | 1.1.1.125, 1.1.1.127 | - | -
D-mannonate hydro-lyase | D-Mannonate => H2O + 2-keto-3-deoxygluconate | cytosol | 4.2.1.8 | - | -
beta-D-Glucuronoside glucuronosohydrolase | H2O + Glucuronide => Alcohol + Glucuronate | cytosol | 3.2.1.31 | - | -